Path2Models BMID000000142634: Porphyrin and chlorophyll metabolism
Organism: Lactobacillus johnsonii DPC 6026
1 reaction and 1 gene.
The model assigns no subsystems; reactions are grouped by the KEGG pathway of their KEGG reaction, so a group may be only a fragment of its pathway. Arrows are two-way because the pipeline did not curate directions.

- ATP + L-glutamate + tRNA(Glu) ⇌ diphosphate(3-) + AMP + L-glutamyl-tRNA(Glu) in the intracellular. L-glutamate:tRNA(Glu) ligase (AMP-forming) (EC 6.1.1.17, 6.1.1.24), encoded by LJP_0376. KEGG R05578.